One subsystem of reduced_model_S4 (LewisLabUCSD/iCHO3K), a genome-scale metabolic model of an organism or community that the file does not name: 12 reactions and 2 genes.

- h2o + biocyt c → biotin + l-lysinium(1+) in the nucleus. biotinidase (biotin), nuclear (EC 3.5.1.12), encoded by Btd.
- h2o + biocyt c → l-lysinium(1+) + biotin in the extracellular space. biotinidase (biotin), extracellular (EC 3.5.1.12), encoded by Btd.
- h2o + holocarboxylase (biotin covalent bound to lys residue of apoc) → biocyt c + apocarboxlase (no lys residue) in the cytosol. proteolysis of apoC-Lys-btn, no gene assigned.
- l-lysinium(1+) + apocarboxlase (no lys residue) → H+ + h2o + apocarboxylase (lys residue) in the cytosol. Apocarboxylase formation, no gene assigned.
- apocarboxylase (lys residue) + biotinyl 5 amp c20h27n7o9ps → amp c10h12n5o7p + H+ + holocarboxylase (biotin covalent bound to lys residue of apoc) in the cytosol. holocarboxylase synthestase (biotin protein ligase), encoded by Hlcs.
- h2o + biocyt c → l-lysinium(1+) + biotin in the cytosol. biotinidase (biotin) (EC 3.5.1.12), encoded by Btd.
- atp c10h12n5o13p3 + H+ + biotin → diphosphate + biotinyl 5 amp c20h27n7o9ps in the cytosol. biotin-[acetyl-CoA-carboxylase] ligase (EC 6.2.1.11, 6.3.4.10, 6.3.4.11), encoded by Hlcs.
- h2o + holocarboxylase (biotin covalent bound to lys residue of apoc) → apocarboxlase (no lys residue) + biocyt c in the mitochondrion. proteolysis of apoC-Lys-btn, mitochondrial, no gene assigned.
- l-lysinium(1+) + apocarboxlase (no lys residue) → h2o + H+ + apocarboxylase (lys residue) in the mitochondrion. Apocarboxylase formation, mitochondrial, no gene assigned.
- apocarboxylase (lys residue) + biotinyl 5 amp c20h27n7o9ps → H+ + amp c10h12n5o7p + holocarboxylase (biotin covalent bound to lys residue of apoc) in the mitochondrion. holocarboxylase synthestase (biotin protein ligase), mitochondrial, encoded by Hlcs.
- h2o + biocyt c → biotin + l-lysinium(1+) in the mitochondrion. biotinidase (biotin), mitochondrial (EC 3.5.1.12), encoded by Btd.
- H+ + atp c10h12n5o13p3 + biotin → diphosphate + biotinyl 5 amp c20h27n7o9ps in the mitochondrion. biotin-[acetyl-CoA-carboxylase] ligase, mitochondrial (EC 6.2.1.11, 6.3.4.10, 6.3.4.11), encoded by Hlcs.

Genes: Hlcs, Btd

Subsystem: BIOTIN METABOLISM